1965630.0 (lanl/friendlyNets): Glycolysis / Gluconeogenesis
Organism: Collinsella sp. An307
15 reactions and 28 genes.
The model file names no subsystems; reactions are grouped by the subsystem or pathway that their identifiers have in BiGG, VMH, KEGG or MetaCyc, so a group may be only a fragment of its pathway.

- Oxaloacetate + ATP => CO2 + Phosphoenolpyruvate + ADP in the cytosol. ATP:oxaloacetate carboxy-lyase (transphosphorylating;phosphoenolpyruvate-forming) (EC 4.1.1.49), encoded by WP_239286669.1.
- 2-Phospho-D-glycerate <=> H2O + Phosphoenolpyruvate in the cytosol. 2-phospho-D-glycerate hydro-lyase (phosphoenolpyruvate-forming) (EC 4.2.1.11), encoded by WP_087430486.1.
- H2O + Salicin-6P => beta-D-Glucose 6-phosphate + Saligenin in the cytosol. Salicin 6-phosphate glucohydrolase (EC 3.2.1.86), encoded by WP_204230546.1 or WP_087429901.1 or WP_087430018.1 or WP_087429836.1 or WP_087430794.1 or WP_087431240.1 or WP_087429792.1 or WP_087430541.1 or WP_087431234.1 or WP_087431540.1 or WP_087431237.1.
- beta-D-Glucose 6-phosphate <=> D-fructose-6-phosphate in the cytosol. beta-D-Glucose 6-phosphate ketol-isomerase (EC 5.3.1.9), encoded by WP_087430481.1 or WP_087429875.1.
- Glyceraldehyde3-phosphate + NAD + Phosphate <=> 1,3-Bisphospho-D-glycerate + NADH + H+ in the cytosol. D-Glyceraldehyde-3-phosphate:NAD+ oxidoreductase(phosphorylating) (EC 1.2.1.12, 1.2.1.59), encoded by WP_087430169.1.
- 3-Phosphoglycerate + ATP <=> ADP + 1,3-Bisphospho-D-glycerate in the cytosol. ATP:3-phospho-D-glycerate 1-phosphotransferase (EC 2.7.2.3), encoded by WP_087430170.1.
- NAD + L-Lactate <=> NADH + Pyruvate + H+ in the cytosol. (S)-Lactate:NAD+ oxidoreductase (EC 1.1.1.27), encoded by WP_087429893.1.
- ATP + Pyruvate => ADP + Phosphoenolpyruvate + H+ in the cytosol. ATP:pyruvate 2-O-phosphotransferase (EC 2.7.1.40), encoded by WP_204230567.1 or WP_087430733.1.
- TPP + Pyruvate + H+ => 2-Hydroxyethyl-ThPP + CO2 in the cytosol. pyruvate:thiamin diphosphate acetaldehydetransferase (decarboxylating) (EC 1.2.4.1, 2.2.1.6, 4.1.1.1), encoded by WP_087204453.1.
- Glyceraldehyde3-phosphate <=> Glycerone-phosphate in the cytosol. D-glyceraldehyde-3-phosphate aldose-ketose-isomerase (EC 5.3.1.1), encoded by WP_087430479.1 or WP_087430171.1.
- H2O + Arbutin-6P => Quinol + beta-D-Glucose 6-phosphate in the cytosol. Arbutin 6-phosphate glucohydrolase (EC 3.2.1.86), encoded by WP_204230546.1 or WP_087429901.1 or WP_087430018.1 or WP_087429836.1 or WP_087430794.1 or WP_087431240.1 or WP_087429792.1 or WP_087430541.1 or WP_087431234.1 or WP_087431540.1 or WP_087431237.1.
- 2-Phospho-D-glycerate <=> 3-Phosphoglycerate in the cytosol. 2-Phospho-D-glycerate 2,3-phosphomutase (EC 5.4.2.1, 5.4.2.11, 5.4.2.12), encoded by WP_087430172.1.
- Ethanol + NAD <=> NADH + H+ + Acetaldehyde in the cytosol. Ethanol:NAD+ oxidoreductase (EC 1.1.1.1, 1.1.1.71), encoded by WP_087429986.1 or WP_087429998.1.
- H2O + NAD + Acetaldehyde => NADH + Acetate + 2 H+ in the cytosol. Acetaldehyde:NAD+ oxidoreductase (EC 1.2.1.3, 1.2.1.5), encoded by WP_087429997.1.
- D-Glucose <=> beta-D-Glucose in the cytosol. D-glucose 1-epimerase (EC 5.1.3.3), encoded by WP_087430449.1.

Genes: WP_239286669.1, WP_204230567.1, WP_087430733.1, WP_204230546.1, WP_087429901.1, WP_087430018.1, WP_087429836.1, WP_087430794.1, WP_087431240.1, WP_087429792.1, WP_087430541.1, WP_087431234.1, WP_087431540.1, WP_087431237.1, WP_087430169.1, WP_087429997.1, WP_087430481.1, WP_087429875.1, WP_087429893.1, WP_087430479.1, WP_087430171.1, WP_087430170.1, WP_087430172.1, WP_087429986.1, WP_087429998.1, WP_087204453.1, WP_087430486.1, WP_087430449.1